Nitrogen metabolism - Listeria monocytogenes 6179 (serotype 1/2a)
KEGG pathway lmoq00910
Organism: Listeria monocytogenes 6179 (serotype 1/2a) (Prokaryotes > Bacteria > Bacilli > Listeria)
Derived from the reference map by orthology, which does not show that the pathway is active here.
Class: Metabolism > Energy metabolism

Reactions
Carbamoyl phosphate => Carbamate. ATP + Carbamate <=> ADP + Carbamoyl phosphate (R01395, EC 2.7.2.2). Catalysed by carbamate kinase: arcC (LM6179_00318).
Ammonia => L-Glutamine. ATP + L-Glutamate + Ammonia <=> ADP + Orthophosphate + L-Glutamine (R00253, EC 6.3.1.2). Catalysed by glutamine synthetase: glnA (LM6179_02037).
L-Glutamate <=> Ammonia. L-Glutamate + NADP+ + H2O <=> 2-Oxoglutarate + Ammonia + NADPH + H+ (R00248, EC 1.4.1.13, 1.4.1.4). Catalysed by glutamate dehydrogenase (NADP+): gdhA (LM6179_00865); glutamate synthase (NADPH) large chain: gltB (LM6179_02493); glutamate synthase (NADPH) small chain: LM6179_02492.
L-Glutamine => L-Glutamate. 2 L-Glutamate + NADP+ <=> L-Glutamine + 2-Oxoglutarate + NADPH + H+ (R00114, EC 1.4.1.13). Catalysed by glutamate synthase (NADPH) large chain: gltB; glutamate synthase (NADPH) small chain: LM6179_02492.
CO2 => HCO3-. HCO3- + H+ <=> CO2 + H2O (R10092, EC 4.2.1.1). Catalysed by carbonic anhydrase: LM6179_01125.
